A KEGG organism pathway
Organism: Dyella sp. GSA-30 (Prokaryotes > Bacteria > other Gammaproteobacteria > Dyella) (part 2 of 2)
Genes are placed on KEGG's reference pathway by orthology. The organism may not use every step.

Further reactions:
- (S)-4-Amino-5-oxopentanoate <=> 5-Aminolevulinate. 5-Aminolevulinate <=> (S)-4-Amino-5-oxopentanoate (R02272, EC 5.4.3.8). Catalysed by glutamate-1-semialdehyde 2,1-aminomutase: hemL (DYGSA30_13890).
- 5-Aminolevulinate <=> Porphobilinogen. 2 5-Aminolevulinate <=> Porphobilinogen + 2 H2O (R00036, EC 4.2.1.24). Catalysed by porphobilinogen synthase: hemB (DYGSA30_12650).
- Porphobilinogen <=> Hydroxymethylbilane. 4 Porphobilinogen + H2O <=> Hydroxymethylbilane + 4 Ammonia (R00084, EC 2.5.1.61). Catalysed by hydroxymethylbilane synthase: hemC (DYGSA30_07220).
- Hydroxymethylbilane <=> Uroporphyrinogen III. Hydroxymethylbilane <=> Uroporphyrinogen III + H2O (R03165, EC 4.2.1.75). Catalysed by uroporphyrinogen-III synthase: hemD (DYGSA30_13030).
- Uroporphyrinogen III <=> Precorrin 2. 2 S-Adenosyl-L-methionine + Uroporphyrinogen III <=> 2 S-Adenosyl-L-homocysteine + Precorrin 2 (R03194, EC 2.1.1.107). Catalysed by uroporphyrin-III C-methyltransferase / precorrin-2 dehydrogenase / sirohydrochlorin ferrochelatase: cysG (DYGSA30_28630); uroporphyrin-III C-methyltransferase: DYGSA30_13040.
- Precorrin 2 <=> Sirohydrochlorin. Precorrin 2 + NAD+ <=> Sirohydrochlorin + NADH + H+ (R03947, EC 1.3.1.76). Catalysed by uroporphyrin-III C-methyltransferase / precorrin-2 dehydrogenase / sirohydrochlorin ferrochelatase: cysG.
- Isocitrate <=> Glyoxylate. Isocitrate <=> Succinate + Glyoxylate (R00479, EC 4.1.3.1). Catalysed by isocitrate/methylisocitrate lyase: aceA.
- Isocitrate <=> 2-Oxoglutarate. Isocitrate + NAD+ <=> 2-Oxoglutarate + CO2 + NADH + H+ (R00709, EC 1.1.1.41). Catalysed by isocitrate dehydrogenase (NAD+): icd_2 (DYGSA30_24150).
- 3-Phospho-D-glycerate <=> 3-Phosphonooxypyruvate. 3-Phospho-D-glycerate + NAD+ <=> 3-Phosphonooxypyruvate + NADH + H+ (R01513, EC 1.1.1.95). Catalysed by D-3-phosphoglycerate dehydrogenase / 2-oxoglutarate reductase: serA (DYGSA30_19520).
- D-Fructose 6-phosphate <=> D-Fructose 1,6-bisphosphate. Diphosphate + D-Fructose 6-phosphate <=> Orthophosphate + D-Fructose 1,6-bisphosphate (R00764, EC 2.7.1.90). Catalysed by ATP-dependent phosphofructokinase / diphosphate-dependent phosphofructokinase: pfkA.
- D-Ribose 5-phosphate <=> 5-Phospho-alpha-D-ribose 1-diphosphate. ATP + D-Ribose 5-phosphate <=> AMP + 5-Phospho-alpha-D-ribose 1-diphosphate (R01049, EC 2.7.6.1). Catalysed by ribose-phosphate pyrophosphokinase: prs (DYGSA30_42290).
- Hydrogen sulfide + O-Acetyl-L-serine <=> Acetate + L-Cysteine. O-Acetyl-L-serine + Hydrogen sulfide <=> L-Cysteine + Acetate (R00897, EC 2.5.1.47). Catalysed by cysteine synthase: cysK_1 (DYGSA30_17100), cysK_2 (DYGSA30_28640).
- L-Serine <=> 5,10-Methylenetetrahydromethanopterin. L-Serine + 5,6,7,8-Tetrahydromethanopterin <=> 5,10-Methylenetetrahydromethanopterin + Glycine + H2O (R09099, EC 2.1.2.1). Catalysed by glycine hydroxymethyltransferase: glyA_1, glyA_2.
- 2-Phospho-D-glycerate <=> 3-Phospho-D-glycerate (R01518, EC 5.4.2.11). Catalysed by 2,3-bisphosphoglycerate-dependent phosphoglycerate mutase: gpmA (DYGSA30_03310).
- alpha-D-Glucose 6-phosphate <=> beta-D-Fructose 6-phosphate (R02740, EC 5.3.1.9). Catalysed by glucose-6-phosphate isomerase: pgi.
- Homogentisate <=> 4-Maleylacetoacetate. Homogentisate + Oxygen <=> 4-Maleylacetoacetate (R02519, EC 1.13.11.5). Catalysed by homogentisate 1,2-dioxygenase: hmgA (DYGSA30_16170).
- 4-Maleylacetoacetate <=> 4-Fumarylacetoacetate (R03181, EC 5.2.1.2). Catalysed by maleylacetoacetate isomerase: DYGSA30_16350.
- 3-Fumarylpyruvate <=> Fumarate + Pyruvate. 3-Fumarylpyruvate + H2O <=> Fumarate + Pyruvate (R01085, EC 3.7.1.20). Catalysed by fumarylpyruvate hydrolase: DYGSA30_01040.
- 3,4-Dihydroxybenzoate <=> 3-Carboxy-cis,cis-muconate. 3,4-Dihydroxybenzoate + Oxygen <=> 3-Carboxy-cis,cis-muconate (R01631, EC 1.13.11.3). Catalysed by protocatechuate 3,4-dioxygenase, beta subunit: pcaH (DYGSA30_17970).
- Formate <=> CO2. Formate + NAD+ <=> H+ + CO2 + NADH (R00519, EC 1.17.1.9). Catalysed by formate dehydrogenase: DYGSA30_05230; formate dehydrogenase major subunit: fdsA (DYGSA30_33880); formate dehydrogenase iron-sulfur subunit: fdsB (DYGSA30_33870); formate dehydrogenase subunit delta: DYGSA30_33900; formate dehydrogenase subunit gamma: DYGSA30_33860.
- Formaldehyde <=> S-(Hydroxymethyl)glutathione. Glutathione + Formaldehyde <=> S-(Hydroxymethyl)glutathione (R06982, EC 4.4.1.22). Catalysed by S-(hydroxymethyl)glutathione synthase: gfa (DYGSA30_09670).
- S-(Hydroxymethyl)glutathione <=> S-Formylglutathione. S-(Hydroxymethyl)glutathione + NAD+ <=> S-Formylglutathione + NADH + H+ (R06983, EC 1.1.1.284). Catalysed by S-(hydroxymethyl)glutathione dehydrogenase / alcohol dehydrogenase: DYGSA30_09660, frmA (DYGSA30_11190).
- S-Formylglutathione <=> Formate. S-Formylglutathione + H2O <=> Formate + Glutathione (R00527, EC 3.1.2.12). Catalysed by S-formylglutathione hydrolase: DYGSA30_20750.
- D-Gluconic acid <=> 6-Phospho-D-gluconate. ATP + D-Gluconic acid <=> ADP + 6-Phospho-D-gluconate (R01737, EC 2.7.1.12). Catalysed by gluconokinase: DYGSA30_36090.
- D-Gluconic acid <=> 2-Keto-D-gluconic acid. D-Gluconic acid + NADP+ <=> 2-Keto-D-gluconic acid + NADPH + H+ (R01739, EC 1.1.1.215). Catalysed by glyoxylate/hydroxypyruvate/2-ketogluconate reductase: DYGSA30_23040.
- D-Gluconic acid <=> 2-Keto-D-gluconic acid. D-Gluconic acid + FAD <=> 2-Keto-D-gluconic acid + FADH2 (R01741, EC 1.1.99.3). Catalysed by gluconate 2-dehydrogenase alpha chain: DYGSA30_32910; gluconate 2-dehydrogenase gamma chain: DYGSA30_32900.
- L-Aspartate 4-semialdehyde <=> (2S,4S)-4-Hydroxy-2,3,4,5-tetrahydrodipicolinate. L-Aspartate 4-semialdehyde + Pyruvate <=> (2S,4S)-4-Hydroxy-2,3,4,5-tetrahydrodipicolinate + H2O (R10147, EC 4.3.3.7). Catalysed by 4-hydroxy-tetrahydrodipicolinate synthase: dapA (DYGSA30_24240), DYGSA30_25930, DYGSA30_31710.
- 3-Hydroxypimeloyl-CoA <=> 3-Oxopimeloyl-CoA. 3-Hydroxypimeloyl-CoA + NAD+ <=> 3-Oxopimeloyl-CoA + NADH + H+ (R05305, EC 1.1.1.35). Catalysed by 3-hydroxyacyl-CoA dehydrogenase / enoyl-CoA hydratase / 3-hydroxybutyryl-CoA epimerase: fadB_2; 3-hydroxyacyl-CoA dehydrogenase: fadB_1.
- 3-Oxopimeloyl-CoA <=> Glutaryl-CoA. 3-Oxopimeloyl-CoA + CoA <=> Glutaryl-CoA + Acetyl-CoA (R05586, EC 2.3.1.16). Catalysed by acetyl-CoA acyltransferase: fadA.
- Ammonia <=> L-Glutamine. ATP + L-Glutamate + Ammonia <=> ADP + Orthophosphate + L-Glutamine (R00253, EC 6.3.1.2). Catalysed by glutamine synthetase: glnA (DYGSA30_09160).
- Acrylic acid <=> Acrylamide. Acrylic acid + Ammonia <=> Acrylamide + H2O (R05551, EC 3.5.1.4). Catalysed by amidase: gatAX (DYGSA30_41730).
- 3'-Phosphoadenylyl sulfate <=> Adenylyl sulfate. 3'-Phosphoadenylyl sulfate + H2O <=> Adenylyl sulfate + Orthophosphate (R00508, EC 3.1.3.7). Catalysed by 3'(2'), 5'-bisphosphate nucleotidase: cysQ (DYGSA30_18660).
- O-Succinyl-L-homoserine + Hydrogen sulfide <=> L-Homocysteine + Succinate (R01288, EC 2.5.1.48). Catalysed by cystathionine gamma-synthase: metB_2 (DYGSA30_17120).
- Thiosulfate <=> Sulfite. Thiosulfate + Cyanide ion <=> Sulfite + Thiocyanate (R01931, EC 2.8.1.1). Catalysed by thiosulfate/3-mercaptopyruvate sulfurtransferase: DYGSA30_24430.
- Parapyruvate <=> Pyruvate. Parapyruvate <=> 2 Pyruvate (R00008, EC 4.1.3.17). Catalysed by 4-hydroxy-4-methyl-2-oxoglutarate aldolase: DYGSA30_06770.
- D-Glucose 1-phosphate <=> UDP-glucose. UTP + D-Glucose 1-phosphate <=> Diphosphate + UDP-glucose (R00289, EC 2.7.7.9). Catalysed by UTP--glucose-1-phosphate uridylyltransferase: galU (DYGSA30_34420).
- UDP-glucose <=> UDP-glucuronate. UDP-glucose + H2O + 2 NAD+ <=> UDP-glucuronate + 2 NADH + 2 H+ (R00286, EC 1.1.1.22). Catalysed by UDPglucose 6-dehydrogenase: ugd (DYGSA30_37740).
- 4-Carboxy-4-hydroxy-2-oxoadipate <=> Pyruvate + Oxaloacetate. 4-Carboxy-4-hydroxy-2-oxoadipate <=> Oxaloacetate + Pyruvate (R00350, EC 4.1.3.17). Catalysed by 4-hydroxy-4-methyl-2-oxoglutarate aldolase: DYGSA30_06770.
- Ethanol <=> Acetaldehyde. Ethanol + NADP+ <=> Acetaldehyde + NADPH + H+ (R00746, EC 1.1.1.2). Catalysed by alcohol dehydrogenase (NADP+): DYGSA30_01990, DYGSA30_29040.
- Ethanol <=> Acetaldehyde. Ethanol + NAD+ <=> Acetaldehyde + NADH + H+ (R00754, EC 1.1.1.1). Catalysed by S-(hydroxymethyl)glutathione dehydrogenase / alcohol dehydrogenase: DYGSA30_09660, frmA.
- D-Fructose 1-phosphate <=> Glycerone phosphate. D-Fructose 1-phosphate <=> Glycerone phosphate + D-Glyceraldehyde (R02568, EC 4.1.2.13). Catalysed by fructose-bisphosphate aldolase, class I: DYGSA30_16290; fructose-bisphosphate aldolase, class I: DYGSA30_21690.
- D-Glucose 1-phosphate <=> alpha-D-Glucose. D-Glucose 1-phosphate + H2O <=> alpha-D-Glucose + Orthophosphate (R00947, EC 3.1.3.10). Catalysed by glucose-1-phosphatase: DYGSA30_11370.
- alpha-D-Glucose <=> beta-D-Glucose (R01602, EC 5.1.3.3). Catalysed by aldose 1-epimerase: galM (DYGSA30_00400), DYGSA30_09980, DYGSA30_15340, DYGSA30_31590.
- beta-D-Glucose <=> beta-D-Glucose 6-phosphate. ATP + beta-D-Glucose <=> ADP + beta-D-Glucose 6-phosphate (R01600, EC 2.7.1.2). Catalysed by glucokinase: glk_1 (DYGSA30_10500), glk_2 (DYGSA30_12590), glk_3 (DYGSA30_29230), glk_4 (DYGSA30_29810).
- alpha-D-Glucose <=> alpha-D-Glucose 6-phosphate. ATP + alpha-D-Glucose <=> ADP + alpha-D-Glucose 6-phosphate (R01786, EC 2.7.1.2). Catalysed by glucokinase: glk_1, glk_2, glk_3, glk_4.
- D-Glucose 1-phosphate <=> alpha-D-Glucose 6-phosphate (R00959, EC 5.4.2.2). Catalysed by phosphoglucomutase: DYGSA30_32410; phosphomannomutase / phosphoglucomutase: DYGSA30_09720, xanA (DYGSA30_16440).
- Butanoyl-CoA <=> Crotonoyl-CoA. Butanoyl-CoA + NAD+ <=> Crotonoyl-CoA + NADH + H+ (R01171, EC 1.3.1.44). Catalysed by enoyl-[acyl-carrier protein] reductase / trans-2-enoyl-CoA reductase (NAD+): fabV (DYGSA30_13950).
- myo-Inositol <=> 2,4,6/3,5-Pentahydroxycyclohexanone. myo-Inositol + NAD+ <=> 2,4,6/3,5-Pentahydroxycyclohexanone + NADH + H+ (R01183, EC 1.1.1.18). Catalysed by myo-inositol 2-dehydrogenase / D-chiro-inositol 1-dehydrogenase: DYGSA30_11610, DYGSA30_11620.
- 2,4,6/3,5-Pentahydroxycyclohexanone <=> 3D-3,5/4-Trihydroxycyclohexane-1,2-dione. 2,4,6/3,5-Pentahydroxycyclohexanone <=> 3D-3,5/4-Trihydroxycyclohexane-1,2-dione + H2O (R02782, EC 4.2.1.44). Catalysed by inosose dehydratase: DYGSA30_11540.
- 3D-3,5/4-Trihydroxycyclohexane-1,2-dione <=> 5-Deoxy-D-glucuronate. 3D-3,5/4-Trihydroxycyclohexane-1,2-dione + H2O <=> 5-Deoxy-D-glucuronate (R08603, EC 3.7.1.22). Catalysed by 3D-(3,5/4)-trihydroxycyclohexane-1,2-dione acylhydrolase (decyclizing): DYGSA30_11550.
- 5-Deoxy-D-glucuronate <=> 2-Deoxy-5-keto-D-gluconic acid (R08503, EC 5.3.1.30). Catalysed by 5-deoxy-glucuronate isomerase: DYGSA30_11530.
- 2-Deoxy-5-keto-D-gluconic acid <=> 2-Deoxy-5-keto-D-gluconic acid 6-phosphate. 2-Deoxy-5-keto-D-gluconic acid + ATP <=> 2-Deoxy-5-keto-D-gluconic acid 6-phosphate + ADP (R05661, EC 2.7.1.92). Catalysed by 5-dehydro-2-deoxygluconokinase: DYGSA30_11560.
- Pyridoxine <=> Pyridoxal. Pyridoxine + NADP+ <=> Pyridoxal + NADPH + H+ (R01708, EC 1.1.1.65). Catalysed by pyridoxine 4-dehydrogenase: DYGSA30_28380, DYGSA30_40080.
- Pyridoxamine <=> Pyridoxal. Pyridoxamine + H2O + Oxygen <=> Pyridoxal + Ammonia + Hydrogen peroxide (R01710, EC 1.4.3.5). Catalysed by pyridoxamine 5'-phosphate oxidase: pdxH (DYGSA30_18200).
- Pyridoxine <=> Pyridoxal. Pyridoxine + Oxygen <=> Pyridoxal + Hydrogen peroxide (R01711, EC 1.4.3.5). Catalysed by pyridoxamine 5'-phosphate oxidase: pdxH.
- L-Homoserine <=> O-Phospho-L-homoserine. ATP + L-Homoserine <=> ADP + O-Phospho-L-homoserine (R01771, EC 2.7.1.39). Catalysed by homoserine kinase: thrB (DYGSA30_10380).
- O-Phospho-L-homoserine <=> L-Threonine. O-Phospho-L-homoserine + H2O <=> L-Threonine + Orthophosphate (R01466, EC 4.2.3.1). Catalysed by threonine synthase: thrC_1 (DYGSA30_10370), thrC_2 (DYGSA30_14760).
- L-Threonine <=> Glycine. L-Threonine <=> Glycine + Acetaldehyde (R00751, EC 4.1.2.48). Catalysed by threonine aldolase: DYGSA30_17290, DYGSA30_22250.
- L-Homoserine <=> L-Aspartate 4-semialdehyde. L-Homoserine + NAD+ <=> L-Aspartate 4-semialdehyde + NADH + H+ (R01773, EC 1.1.1.3). Catalysed by homoserine dehydrogenase: DYGSA30_17130.
- L-Homoserine <=> L-Aspartate 4-semialdehyde. L-Homoserine + NADP+ <=> L-Aspartate 4-semialdehyde + NADPH + H+ (R01775, EC 1.1.1.3). Catalysed by homoserine dehydrogenase: DYGSA30_17130.
- L-Homoserine <=> O-Succinyl-L-homoserine. Succinyl-CoA + L-Homoserine <=> CoA + O-Succinyl-L-homoserine (R01777, EC 2.3.1.46). Catalysed by homoserine O-acetyltransferase/O-succinyltransferase: metA (DYGSA30_17110), metX (DYGSA30_26470).
- 2,4-Diketo-3-deoxy-L-fuconate <=> (S)-Lactate. 2,4-Diketo-3-deoxy-L-fuconate + H2O <=> (S)-Lactate + Pyruvate (R10691, EC 3.7.1.26). Catalysed by 2,4-didehydro-3-deoxy-L-rhamnonate hydrolase: DYGSA30_29190.
- Cyclohexanone <=> epsilon-Caprolactone. Cyclohexanone + Oxygen + NADPH + H+ <=> epsilon-Caprolactone + NADP+ + H2O (R02231, EC 1.14.13.22). Catalysed by cyclohexanone monooxygenase: DYGSA30_26200.
- N-Succinyl-LL-2,6-diaminoheptanedioate <=> LL-2,6-Diaminoheptanedioate. N-Succinyl-LL-2,6-diaminoheptanedioate + H2O <=> Succinate + LL-2,6-Diaminoheptanedioate (R02734, EC 3.5.1.18). Catalysed by succinyl-diaminopimelate desuccinylase: dapE_2 (DYGSA30_41290).
- LL-2,6-Diaminoheptanedioate <=> meso-2,6-Diaminoheptanedioate (R02735, EC 5.1.1.7). Catalysed by diaminopimelate epimerase: dapF (DYGSA30_07580).
- meso-2,6-Diaminoheptanedioate <=> L-Lysine. meso-2,6-Diaminoheptanedioate <=> L-Lysine + CO2 (R00451, EC 4.1.1.20). Catalysed by diaminopimelate decarboxylase: lysA_1 (DYGSA30_25780); bifunctional diaminopimelate decarboxylase / aspartate kinase: lysA_2.
- L-Fuculose 1-phosphate <=> (S)-Lactaldehyde + Glycerone phosphate. L-Fuculose 1-phosphate <=> Glycerone phosphate + (S)-Lactaldehyde (R02262, EC 4.1.2.17). Catalysed by L-fuculose-phosphate aldolase: DYGSA30_46210.
- 2-Hydroxycyclohexan-1-one <=> 1-Oxa-2-oxo-3-hydroxycycloheptane. NADPH + 2-Hydroxycyclohexan-1-one + H+ + Oxygen <=> NADP+ + 1-Oxa-2-oxo-3-hydroxycycloheptane + H2O (R06622, EC 1.14.13.22). Catalysed by cyclohexanone monooxygenase: DYGSA30_26200.
- 2-Carboxy-2,5-dihydro-5-oxofuran-2-acetate <=> 2-Oxo-2,3-dihydrofuran-5-acetate. 2-Carboxy-2,5-dihydro-5-oxofuran-2-acetate <=> 2-Oxo-2,3-dihydrofuran-5-acetate + CO2 (R03470, EC 4.1.1.44). Catalysed by 4-carboxymuconolactone decarboxylase: DYGSA30_05460.
- 3-Hydroxy-3-(4-methylpent-3-en-1-yl)glutaryl-CoA <=> 7-Methyl-3-oxo-6-octenoyl-CoA. 3-Hydroxy-3-(4-methylpent-3-en-1-yl)glutaryl-CoA <=> 7-Methyl-3-oxo-6-octenoyl-CoA + Acetate (R08090, EC 4.1.3.4). Catalysed by hydroxymethylglutaryl-CoA lyase: mvaB (DYGSA30_21530).
- 7-Methyl-3-oxo-6-octenoyl-CoA <=> 5-Methylhex-4-enoyl-CoA + Acetyl-CoA. 7-Methyl-3-oxo-6-octenoyl-CoA + CoA <=> 5-Methylhex-4-enoyl-CoA + Acetyl-CoA (R08091, EC 2.3.1.16). Catalysed by acetyl-CoA acyltransferase: fadA.
- (2E)-5-Methylhexa-2,4-dienoyl-CoA <=> 3-Hydroxy-5-methylhex-4-enoyl-CoA. (2E)-5-Methylhexa-2,4-dienoyl-CoA + H2O <=> 3-Hydroxy-5-methylhex-4-enoyl-CoA (R08093, EC 4.2.1.17). Catalysed by enoyl-CoA hydratase: DYGSA30_22640; 3-hydroxyacyl-CoA dehydrogenase / enoyl-CoA hydratase / 3-hydroxybutyryl-CoA epimerase: fadB_2.
- 3-Hydroxy-5-methylhex-4-enoyl-CoA <=> 5-Methyl-3-oxo-4-hexenoyl-CoA. 3-Hydroxy-5-methylhex-4-enoyl-CoA + NAD+ <=> 5-Methyl-3-oxo-4-hexenoyl-CoA + NADH + H+ (R08094, EC 1.1.1.35). Catalysed by 3-hydroxyacyl-CoA dehydrogenase / enoyl-CoA hydratase / 3-hydroxybutyryl-CoA epimerase: fadB_2.
- 5-Methyl-3-oxo-4-hexenoyl-CoA <=> 3-Methylcrotonyl-CoA. 5-Methyl-3-oxo-4-hexenoyl-CoA + CoA <=> 3-Methylcrotonyl-CoA + Acetyl-CoA (R08095, EC 2.3.1.16). Catalysed by acetyl-CoA acyltransferase: fadA.
- (S)-4-Hydroxymandelate <=> 4-Hydroxyphenylglyoxylate. (S)-4-Hydroxymandelate + Acceptor <=> 4-Hydroxyphenylglyoxylate + Reduced acceptor (R04160, EC 1.1.99.31). Catalysed by (S)-mandelate dehydrogenase: DYGSA30_30070.
- O-Phospho-L-serine <=> 3-Phosphonooxypyruvate. O-Phospho-L-serine + 2-Oxoglutarate <=> 3-Phosphonooxypyruvate + L-Glutamate (R04173, EC 2.6.1.52). Catalysed by phosphoserine aminotransferase: serC (DYGSA30_27900).
- 2,3,4,5-Tetrahydrodipicolinate <=> (2S,4S)-4-Hydroxy-2,3,4,5-tetrahydrodipicolinate. 2,3,4,5-Tetrahydrodipicolinate + NAD+ + H2O <=> (2S,4S)-4-Hydroxy-2,3,4,5-tetrahydrodipicolinate + NADH + H+ (R04198, EC 1.17.1.8). Catalysed by 4-hydroxy-tetrahydrodipicolinate reductase: dapB (DYGSA30_34630).
- 2,3,4,5-Tetrahydrodipicolinate <=> (2S,4S)-4-Hydroxy-2,3,4,5-tetrahydrodipicolinate. 2,3,4,5-Tetrahydrodipicolinate + NADP+ + H2O <=> (2S,4S)-4-Hydroxy-2,3,4,5-tetrahydrodipicolinate + NADPH + H+ (R04199, EC 1.17.1.8). Catalysed by 4-hydroxy-tetrahydrodipicolinate reductase: dapB.
- 2-Pyrone-4,6-dicarboxylate <=> (1E)-4-Oxobut-1-ene-1,2,4-tricarboxylate. 2-Pyrone-4,6-dicarboxylate + H2O <=> (1E)-4-Oxobut-1-ene-1,2,4-tricarboxylate (R04277, EC 3.1.1.57). Catalysed by 2-pyrone-4,6-dicarboxylate lactonase: DYGSA30_06780.
- 2,3,4,5-Tetrahydrodipicolinate <=> N-Succinyl-2-L-amino-6-oxoheptanedioate. Succinyl-CoA + 2,3,4,5-Tetrahydrodipicolinate + H2O <=> CoA + N-Succinyl-2-L-amino-6-oxoheptanedioate (R04365, EC 2.3.1.117). Catalysed by 2,3,4,5-tetrahydropyridine-2,6-dicarboxylate N-succinyltransferase: dapD (DYGSA30_41330).
- N-Succinyl-LL-2,6-diaminoheptanedioate <=> N-Succinyl-2-L-amino-6-oxoheptanedioate. N-Succinyl-LL-2,6-diaminoheptanedioate + 2-Oxoglutarate <=> N-Succinyl-2-L-amino-6-oxoheptanedioate + L-Glutamate (R04475, EC 2.6.1.17). Catalysed by acetylornithine/N-succinyldiaminopimelate aminotransferase: argD (DYGSA30_13870).
- (1E,3E)-4-Hydroxybuta-1,3-diene-1,2,4-tricarboxylate <=> (1E)-4-Oxobut-1-ene-1,2,4-tricarboxylate. (1E)-4-Oxobut-1-ene-1,2,4-tricarboxylate <=> (1E,3E)-4-Hydroxybuta-1,3-diene-1,2,4-tricarboxylate (R07839, EC 5.3.2.8). Catalysed by 4-oxalomesaconate tautomerase: fldA (DYGSA30_06750).
- Chloroacetaldehyde <=> Chloroacetic acid. Chloroacetaldehyde + NAD+ + H2O <=> Chloroacetic acid + NADH + H+ (R05286, EC 1.2.1.3). Catalysed by aldehyde dehydrogenase (NAD+): DYGSA30_13460.
- trans-3-Chloro-2-propene-1-ol <=> trans-3-Chloroallyl aldehyde. trans-3-Chloro-2-propene-1-ol + NAD+ <=> trans-3-Chloroallyl aldehyde + NADH + H+ (R05233, EC 1.1.1.1). Catalysed by S-(hydroxymethyl)glutathione dehydrogenase / alcohol dehydrogenase: DYGSA30_09660, frmA.
- trans-3-Chloroallyl aldehyde <=> trans-3-Chloroacrylic acid. trans-3-Chloroallyl aldehyde + H2O <=> trans-3-Chloroacrylic acid + 2 H+ (R05237, EC 1.2.1.3). Catalysed by aldehyde dehydrogenase (NAD+): DYGSA30_13460.
- cis-3-Chloro-2-propene-1-ol <=> cis-3-Chloroallyl aldehyde. cis-3-Chloro-2-propene-1-ol + NAD+ <=> cis-3-Chloroallyl aldehyde + NADH + H+ (R05234, EC 1.1.1.1). Catalysed by S-(hydroxymethyl)glutathione dehydrogenase / alcohol dehydrogenase: DYGSA30_09660, frmA.
- cis-3-Chloroallyl aldehyde <=> cis-3-Chloroacrylic acid. cis-3-Chloroallyl aldehyde + H2O <=> cis-3-Chloroacrylic acid + 2 H+ (R05238, EC 1.2.1.3). Catalysed by aldehyde dehydrogenase (NAD+): DYGSA30_13460.
- Benzoylacetyl-CoA <=> Benzoyl-CoA. Benzoylacetyl-CoA + CoA <=> Benzoyl-CoA + Acetyl-CoA (R05506, EC 2.3.1.16). Catalysed by acetyl-CoA acyltransferase: fadA.
- Phenylpropanoate <=> cis-3-(Carboxy-ethyl)-3,5-cyclo-hexadiene-1,2-diol. Phenylpropanoate + Oxygen + NADH + H+ <=> cis-3-(Carboxy-ethyl)-3,5-cyclo-hexadiene-1,2-diol + NAD+ (R06782, EC 1.14.12.19). Catalysed by 3-phenylpropionate/trans-cinnamate dioxygenase ferredoxin component: bedB.
- 1-Hydroxymethylnaphthalene <=> 1-Naphthaldehyde. 1-Hydroxymethylnaphthalene + NAD+ <=> 1-Naphthaldehyde + NADH + H+ (R06917, EC 1.1.1.1). Catalysed by S-(hydroxymethyl)glutathione dehydrogenase / alcohol dehydrogenase: DYGSA30_09660, frmA.
- (2-Naphthyl)methanol <=> 2-Naphthaldehyde. (2-Naphthyl)methanol + NAD+ <=> 2-Naphthaldehyde + NADH + H+ (R06927, EC 1.1.1.1). Catalysed by S-(hydroxymethyl)glutathione dehydrogenase / alcohol dehydrogenase: DYGSA30_09660, frmA.
- 2-Phenylacetamide <=> Phenylacetic acid. 2-Phenylacetamide + H2O <=> Phenylacetic acid + Ammonia (R02540, EC 3.5.1.4). Catalysed by amidase: gatAX.
- (S)-Mandelate <=> alpha-Oxo-benzeneacetic acid. (S)-Mandelate + FMN <=> alpha-Oxo-benzeneacetic acid + Reduced FMN (R07664, EC 1.1.99.31). Catalysed by (S)-mandelate dehydrogenase: DYGSA30_30070.
- Thiobenzamide <=> Thiobenzamide S-oxide. Thiobenzamide + Oxygen + NADPH + H+ <=> Thiobenzamide S-oxide + NADP+ + H2O (R07836, EC 1.14.13.-). Catalysed by monooxygenase: DYGSA30_22330.
- Thiobenzamide S-oxide <=> Thiobenzamide S,S-dioxide. Thiobenzamide S-oxide + NADPH + H+ + Oxygen <=> Thiobenzamide S,S-dioxide + NADP+ + H2O (R07837, EC 1.14.13.-). Catalysed by monooxygenase: DYGSA30_22330.
- Benzamide <=> Benzoate. Benzamide + H2O <=> Benzoate + Ammonia (R05590, EC 3.5.1.4). Catalysed by amidase: gatAX.
- Links (R)-(+)-Citronellal and Citronellate. (R)-(+)-Citronellal + NAD+ + H2O <=> Citronellate + NADH + H+ (R08087, EC 1.2.1.-). Catalysed by citronellol/citronellal dehydrogenase: DYGSA30_13830.
- Links (S)-(-)-Citronellal and Citronellate. (S)-(-)-Citronellal + NAD+ + H2O <=> Citronellate + NADH + H+ (R08096, EC 1.2.1.-). Catalysed by citronellol/citronellal dehydrogenase: DYGSA30_13830.
- L-Fucose <=> L-Fucono-1,5-lactone. L-Fucose + NAD+ <=> L-Fucono-1,5-lactone + NADH + H+ (R08926, EC 1.1.1.122). Catalysed by D-threo-aldose 1-dehydrogenase: DYGSA30_29220.
- L-Fucono-1,5-lactone <=> L-Fuconate. L-Fucono-1,5-lactone + H2O <=> L-Fuconate (R10689, EC 3.1.1.120). Catalysed by L-fucono-1,5-lactonase: DYGSA30_29210.
- L-Fuconate <=> 2-Dehydro-3-deoxy-L-fuconate. L-Fuconate <=> 2-Dehydro-3-deoxy-L-fuconate + H2O (R03688, EC 4.2.1.68). Catalysed by L-fuconate dehydratase: DYGSA30_29180.
- 2-Dehydro-3-deoxy-L-fuconate <=> 2,4-Diketo-3-deoxy-L-fuconate. 2-Dehydro-3-deoxy-L-fuconate + NAD+ <=> 2,4-Diketo-3-deoxy-L-fuconate + NADH + H+ (R10690, EC 1.1.1.434). Catalysed by 2-dehydro-3-deoxy-L-fuconate 4-dehydrogenase: DYGSA30_29200.
- 1D-chiro-Inositol <=> 1-Keto-D-chiro-inositol. 1D-chiro-Inositol + NAD+ <=> 1-Keto-D-chiro-inositol + NADH + H+ (R09951, EC 1.1.1.369). Catalysed by myo-inositol 2-dehydrogenase / D-chiro-inositol 1-dehydrogenase: DYGSA30_11610, DYGSA30_11620.
- Links beta-Citronellol and (R)-(+)-Citronellal. beta-Citronellol + NAD+ <=> (R)-(+)-Citronellal + NADH + H+ (R10125, EC 1.1.1.-). Catalysed by citronellol/citronellal dehydrogenase: DYGSA30_13830.
- Links (-)-Citronellol and (S)-(-)-Citronellal. (-)-Citronellol + NAD+ <=> (S)-(-)-Citronellal + NADH + H+ (R10126, EC 1.1.1.-). Catalysed by citronellol/citronellal dehydrogenase: DYGSA30_13830.
- 3,24-Dioxocholest-4-en-26-oyl-CoA <=> 3-Oxochol-4-en-24-oyl-CoA. 3,24-Dioxocholest-4-en-26-oyl-CoA + CoA <=> 3-Oxochol-4-en-24-oyl-CoA + Propanoyl-CoA (R13467, EC 2.3.1.16). Catalysed by acetyl-CoA acyltransferase: fadA.
- 3,22-Dioxochol-4-en-24-oyl-CoA <=> 3-Oxopregnene-20-carboxyl-CoA. 3,22-Dioxochol-4-en-24-oyl-CoA + CoA <=> 3-Oxopregnene-20-carboxyl-CoA + Acetyl-CoA (R13471, EC 2.3.1.16). Catalysed by acetyl-CoA acyltransferase: fadA.
- 3-[(3aS,4S,5R,7aS)-5-Hydroxy-7a-methyl-1-oxooctahydro-1H-inden-4-yl]-3-oxopropanoyl-CoA <=> (3aS,4S,5R,7aS)-5-Hydroxy-7a-methyl-1-oxooctahydro-1H-indene-4-carboxyl-CoA + Acetyl-CoA. 3-[(3aS,4S,5R,7aS)-5-Hydroxy-7a-methyl-1-oxooctahydro-1H-inden-4-yl]-3-oxopropanoyl-CoA + CoA <=> (3aS,4S,5R,7aS)-5-Hydroxy-7a-methyl-1-oxooctahydro-1H-indene-4-carboxyl-CoA + Acetyl-CoA (R13479, EC 2.3.1.16). Catalysed by acetyl-CoA acyltransferase: fadA.
- 9-Carboxy-6-methyl-3,7-dioxononanoyl-CoA <=> 7-Carboxy-4-methyl-5-oxoheptanoyl-CoA. 9-Carboxy-6-methyl-3,7-dioxononanoyl-CoA + CoA <=> 7-Carboxy-4-methyl-5-oxoheptanoyl-CoA + Acetyl-CoA (R13483, EC 2.3.1.16). Catalysed by acetyl-CoA acyltransferase: fadA.

Other genes on the map:
- DYGSA30_29160: L-fucose mutarotase [K29028; EC 5.1.3.29]

This pathway is Microbial metabolism in diverse environments - Dyella sp. GSA-30.
KEGG pathway dyg01120

Modules complete in this genome:
- Pentose phosphate pathway (Pentose phosphate cycle) (M00004)
- Pentose phosphate pathway, oxidative phase, glucose-6P => ribulose-5P (M00006)
- Pentose phosphate pathway, non-oxidative phase, fructose-6P => ribose-5P (M00007)
- Entner-Doudoroff pathway, glucose-6P => glyceraldehyde-3P + pyruvate (M00008)
- CAM (Crassulacean acid metabolism), dark (M00168)
- Methylcitrate cycle (M00982)
